2'-deoxy-alpha-D-ribose 1-phosphate degradation in an organism or community that the file does not name
Subsystem of Leptolyngbya_sp.O-77 (paromita98/RECONSTRUCTION-OF-GENOME-SCALE-METABOLIC-MODEL), a genome-scale metabolic model of an organism or community that the file does not name. It holds 6 reactions and 4 genes.

1. D-Ribose 1,5-phosphomutase (rxn00778_c0), EC 5.4.2.2, 2.7.5.1
   Ribose 1-phosphate <=> ribose-5-phosphate  (cytosol)
   Genes: NZ_AP017367_1_5402901_5401276
   MetaNetX MNXR106810

2. butanal:NAD+ oxidoreductase (CoA-acylating) (rxn00869_c0), EC 1.2.1.57
   NAD + CoA + Butanal <=> H+ + NADH + Butyryl-CoA  (cytosol)
   Genes: NZ_AP017367_1_4647429_4644829
   KEGG R01172; MetaNetX MNXR96320

3. 2-Deoxy-D-ribose 1-phosphate 1,5-phosphomutase (rxn01986_c0), EC 5.4.2.7, 2.7.5.6
   deoxyribose-1-phosphate <=> deoxyribose-5-phosphate  (cytosol)
   KEGG R02749; MetaNetX MNXR103116

4. 2-deoxy-D-ribose-5-phosphate acetaldehyde-lyase (D-glyceraldehyde-3-phosphate-forming) (rxn00784_c0), EC 4.1.2.4
   deoxyribose-5-phosphate <=> Acetaldehyde + Glyceraldehyde3-phosphate  (cytosol)
   Genes: NZ_AP017367_1_1348843_1349511
   KEGG R01066; MetaNetX MNXR97787

5. acetaldehyde:NAD+ oxidoreductase (CoA-acetylating) (rxn00171_c0), EC 1.2.1.10
   NAD + CoA + Acetaldehyde <=> H+ + NADH + Acetyl-CoA  (cytosol)
   Genes: NZ_AP017367_1_4647429_4644823
   KEGG R00228; MetaNetX MNXR95210

6. D-Ribose 1,5-phosphomutase (rxn15115_c0), EC 5.4.2.2, 2.7.5.1
   Ribose 1-phosphate <=> alpha-D-Ribose 5-phosphate  (cytosol)
   Genes: NZ_AP017367_1_5402901_5401276